Arginine and proline metabolism in Corynebacterium ureicelerivorans
Subsystem of Corynebacterium_ureicelerivorans (opencobra/cobratoolbox), a genome-scale metabolic model of Corynebacterium ureicelerivorans. It holds 23 reactions and 25 genes.

1. 1-Pyrroline-4-hydroxy-2-carboxylate aminohydrolase (decyclizing)
   1-Pyrroline-4-hydroxy-2-carboxylate + H2O + H+ <-> 2,5-Dioxopentanoate + Ammonium  (cytosol)
   Genes: g.244935.CDS.1084

2. N-acetylornithine carbamoyltransferase
   N(2)-acetyl-L-ornithine + Carbamoyl phosphate -> N-Acetyl-L-citrulline + phosphate  (cytosol)
   Genes: g.244935.CDS.1544

3. acetylornithine transaminase, EC 2.6.1.11
   N(2)-acetyl-L-ornithine + 2-Oxoglutarate <-> 2-acetamido-5-oxopentanoate + L-glutamate(1-)  (cytosol)
   Genes: g.244935.CDS.1280

4. glutamate 5-kinase, EC 2.7.2.11
   ATP + L-glutamate(1-) -> ADP + L-Glutamate 5-phosphate  (cytosol)
   Genes: g.244935.CDS.1934

5. Glutamate-5-semialdehyde dehydrogenase, reversible
   L-Glutamate 5-phosphate + H+ + NADPH <-> L-Glutamate 5-semialdehyde + NADP+ + phosphate  (cytosol)
   Genes: g.244935.CDS.1624

6. ornithine transacetylase, EC 2.3.1.35
   N(2)-acetyl-L-ornithine + L-glutamate(1-) <-> N-acetyl-L-glutamate(2-) + Ornithine  (cytosol)
   Genes: g.244935.CDS.1198

7. acetylglutamate kinase, EC 2.7.2.8
   N-acetyl-L-glutamate(2-) + ATP -> N-acetyl-L-gamma-glutamyl phosphate(3-) + ADP  (cytosol)
   Genes: g.244935.CDS.1476 or g.244935.CDS.1476

8. putative succinylornthine synthesis (hypothetical reaction)
   Ornithine + Succinate -> H2O + N2-Succinyl-L-ornithine  (cytosol)

9. N-succinyl-L-ornithine transcarbamylase
   Carbamoyl phosphate + N2-Succinyl-L-ornithine -> phosphate + N-succinyl-L-citrulline  (cytosol)

10. N-succinyl-L-citrulline desuccinylase (spontaneous)
   H2O + N-succinyl-L-citrulline -> L-citrulline + H+ + Succinate  (cytosol)

11. ornithine cyclodeaminase, EC 4.3.1.12
   Ornithine -> Ammonium + L-proline  (cytosol)
   Genes: g.244935.CDS.1133 or g.244935.CDS.1354 or g.244935.CDS.1401

12. L-ProlineNADP+ 5-oxidoreductase
   NADP+ + L-proline <-> 1-Pyrroline-5-carboxylate + 2 H+ + NADPH  (cytosol)
   Genes: g.244935.CDS.73

13. L-ProlineNAD+ 5-Oxidoreductase, EC 1.5.1.2, 1.5.99.8
   NAD+ + L-proline -> 1-Pyrroline-5-carboxylate + 2 H+ + NADH  (cytosol)
   Genes: g.244935.CDS.73

14. allophanate hydrolase, EC 3.5.1.54
   Allophanate + H2O + 3 H+ -> 2 CO2 + 2 Ammonium  (cytosol)
   Genes: g.244935.CDS.320 and g.244935.CDS.320

15. amidase, EC 3.5.1.4
   4-Guanidinobutanamide + H2O -> 4-Guanidinobutanoate + Ammonium  (cytosol)
   Genes: g.244935.CDS.1800

16. amidase, EC 3.5.1.11, 3.5.1.4
   H2O + 2-Phenylacetamide -> Ammonium + phenylacetate  (cytosol)
   Genes: g.244935.CDS.1800

17. amidase, EC 3.5.1.4
   Acetamide + H2O -> acetate + Ammonium  (cytosol)
   Genes: g.244935.CDS.1800

18. amidase, EC 3.5.1.4
   Acrylamide + H2O -> acrylate + Ammonium  (cytosol)
   Genes: g.244935.CDS.1800

19. L-Erythro-4-Hydroxyglutamate:2-Oxoglutarate Aminotransferase, EC 2.6.1.23
   2-Oxoglutarate + erythro-4-hydroxy-L-glutamate(1-) -> 4-hydroxy-2-oxoglutarate(2-) + L-glutamate(1-)  (cytosol)
   Genes: g.244935.CDS.1038 or g.244935.CDS.1293 or g.244935.CDS.1090

20. gamma-glutamyl-gamma aminobutyric acid dehydrogenase, EC 1.2.1.-
   gamma-glutamyl-gamma-butyraldehyde + H2O + NADP+ <-> gamma-glutamyl-gamma aminobutyric acid + 2 H+ + NADPH  (cytosol)
   Genes: g.244935.CDS.584

21. Gamma-glutamyl-gamma aminobutyric acid dehydrogenase, NAD
   gamma-glutamyl-gamma-butyraldehyde + H2O + NAD+ <-> gamma-glutamyl-gamma aminobutyric acid + 2 H+ + NADH  (cytosol)
   Genes: g.244935.CDS.584

22. methylthioadenosine nucleosidase, EC 3.2.2.16, 3.2.2.9
   5-Methylthioadenosine + H2O -> 5-Methylthio-D-ribose + Adenine  (cytosol)
   Genes: g.244935.CDS.1785 and g.244935.CDS.1785

23. urease, EC 3.5.1.5
   H2O + 2 H+ + Urea -> CO2 + 2 Ammonium  (cytosol)
   Genes: (g.244935.CDS.67 and g.244935.CDS.931 and g.244935.CDS.948) or (g.244935.CDS.12 and g.244935.CDS.823 and g.244935.CDS.140 and g.244935.CDS.376)

Genes: g.244935.CDS.1084, g.244935.CDS.1476, g.244935.CDS.1544, g.244935.CDS.1280, g.244935.CDS.320, g.244935.CDS.1800, g.244935.CDS.1038, g.244935.CDS.1293, g.244935.CDS.1090, g.244935.CDS.1624, g.244935.CDS.584, g.244935.CDS.1934, g.244935.CDS.1785, g.244935.CDS.1133, g.244935.CDS.1354, g.244935.CDS.1401, g.244935.CDS.1198, g.244935.CDS.73, g.244935.CDS.67, g.244935.CDS.931, g.244935.CDS.948, g.244935.CDS.12, g.244935.CDS.823, g.244935.CDS.140, g.244935.CDS.376